# Biosynthesis of nucleotide sugars - Solidesulfovibrio magneticus
KEGG pathway dma01250
Organism: Solidesulfovibrio magneticus (Prokaryotes > Bacteria > Thermodesulfobacteriota > Solidesulfovibrio)
The steps and any description are KEGG's general ones. This genome's genes are matched to them by orthology.
Class: Pathway map

UDP-MurNAc biosynthesis, Fru-6P => UDP-MurNAc (module M00995, complete in this genome)
1) D-Fructose 6-phosphate => D-Glucosamine 6-phosphate. L-Glutamine + D-Fructose 6-phosphate <=> L-Glutamate + D-Glucosamine 6-phosphate (R00768, EC 2.6.1.16). Catalysed by glutamine---fructose-6-phosphate transaminase (isomerizing): glmS (DMR_43340).
2) D-Glucosamine 6-phosphate => alpha-D-Glucosamine 1-phosphate. alpha-D-Glucosamine 1-phosphate <=> D-Glucosamine 6-phosphate (R02060, EC 5.4.2.10). Catalysed by phosphoglucosamine mutase: glmM (DMR_25700).
3) alpha-D-Glucosamine 1-phosphate => N-Acetyl-alpha-D-glucosamine 1-phosphate. Acetyl-CoA + alpha-D-Glucosamine 1-phosphate <=> CoA + N-Acetyl-alpha-D-glucosamine 1-phosphate (R05332, EC 2.3.1.157). Catalysed by bifunctional UDP-N-acetylglucosamine pyrophosphorylase / glucosamine-1-phosphate N-acetyltransferase: glmU (DMR_04840).
4) N-Acetyl-alpha-D-glucosamine 1-phosphate => UDP-N-acetyl-alpha-D-glucosamine. UTP + N-Acetyl-alpha-D-glucosamine 1-phosphate <=> Diphosphate + UDP-N-acetyl-alpha-D-glucosamine (R00416, EC 2.7.7.23). Catalysed by bifunctional UDP-N-acetylglucosamine pyrophosphorylase / glucosamine-1-phosphate N-acetyltransferase: glmU.
5) UDP-N-acetyl-alpha-D-glucosamine => UDP-N-acetyl-3-(1-carboxyvinyl)-D-glucosamine. Phosphoenolpyruvate + UDP-N-acetyl-alpha-D-glucosamine <=> UDP-N-acetyl-3-(1-carboxyvinyl)-D-glucosamine + Orthophosphate (R00660, EC 2.5.1.7). Catalysed by UDP-N-acetylglucosamine 1-carboxyvinyltransferase: murA (DMR_19030).
6) UDP-N-acetyl-3-(1-carboxyvinyl)-D-glucosamine => UDP-N-acetylmuramate. UDP-N-acetylmuramate + NAD+ <=> UDP-N-acetyl-3-(1-carboxyvinyl)-D-glucosamine + NADH + H+ (R03191, EC 1.3.1.98). Catalysed by UDP-N-acetylmuramate dehydrogenase: murB (DMR_02170), murB (DMR_33250). Alternatively: UDP-N-acetylmuramate + NADP+ <=> UDP-N-acetyl-3-(1-carboxyvinyl)-D-glucosamine + NADPH + H+ (R03192, EC 1.3.1.98). Catalysed by UDP-N-acetylmuramate dehydrogenase: murB.

ADP-LDmanHep biosynthesis, sedoheptulose-7P => ADP-LDmanHep (module M00064, complete in this genome)
1) Sedoheptulose 7-phosphate <=> D-glycero-beta-D-manno-Heptose 7-phosphate (R05645, EC 5.3.1.28). Catalysed by D-sedoheptulose 7-phosphate isomerase: gmhA (DMR_08100), DMR_p1_00410.
2) D-glycero-beta-D-manno-Heptose 7-phosphate => D-glycero-beta-D-manno-Heptose 1,7-bisphosphate. ATP + D-glycero-beta-D-manno-Heptose 7-phosphate <=> ADP + D-glycero-beta-D-manno-Heptose 1,7-bisphosphate (R05646, EC 2.7.1.167). Catalysed by D-glycero-beta-D-manno-heptose-7-phosphate kinase: DMR_00160.
3) D-glycero-beta-D-manno-Heptose 1,7-bisphosphate => D-glycero-beta-D-manno-Heptose 1-phosphate. D-glycero-beta-D-manno-Heptose 1,7-bisphosphate + H2O <=> D-glycero-beta-D-manno-Heptose 1-phosphate + Orthophosphate (R05647, EC 3.1.3.82). Catalysed by D-glycero-D-manno-heptose 1,7-bisphosphate phosphatase: gmhB (DMR_02160).
4) D-glycero-beta-D-manno-Heptose 1-phosphate => ADP-D-glycero-beta-D-manno-heptose. ATP + D-glycero-beta-D-manno-Heptose 1-phosphate <=> Diphosphate + ADP-D-glycero-beta-D-manno-heptose (R05644, EC 2.7.7.70). Catalysed by D-glycero-beta-D-manno-heptose 1-phosphate adenylyltransferase: DMR_19110.
5) ADP-D-glycero-beta-D-manno-heptose <=> ADP-L-glycero-beta-D-manno-heptose (R05176, EC 5.1.3.20). Catalysed by ADP-L-glycero-D-manno-heptose 6-epimerase: hldD (DMR_21060).

GDP-D-Rha4N biosynthesis, Fru-6P => GDP-D-Rha4N (module M01006, complete in this genome)
1) D-Fructose 6-phosphate <=> D-Mannose 6-phosphate. D-Mannose 6-phosphate <=> D-Fructose 6-phosphate (R00772, EC 5.3.1.8). Catalysed by mannose-1-phosphate guanylyltransferase / mannose-6-phosphate isomerase: xanB (DMR_18000).
2) D-Mannose 6-phosphate <=> D-Mannose 1-phosphate (R01818, EC 5.4.2.8). Catalysed by phosphomannomutase / phosphoglucomutase: DMR_27100.
3) D-Mannose 1-phosphate => GDP-mannose. GTP + D-Mannose 1-phosphate <=> Diphosphate + GDP-mannose (R00885, EC 2.7.7.13). Catalysed by mannose-1-phosphate guanylyltransferase / mannose-6-phosphate isomerase: xanB.
4) GDP-mannose => GDP-4-dehydro-6-deoxy-D-mannose. GDP-mannose <=> GDP-4-dehydro-6-deoxy-D-mannose + H2O (R00888, EC 4.2.1.47). Catalysed by GDPmannose 4,6-dehydratase: gmd (DMR_26790), gmd (DMR_26800).
5) GDP-4-dehydro-6-deoxy-D-mannose => GDP-4-amino-4,6-dideoxy-alpha-D-mannose. GDP-4-amino-4,6-dideoxy-alpha-D-mannose + 2-Oxoglutarate <=> GDP-4-dehydro-6-deoxy-D-mannose + L-Glutamate (R10460, EC 2.6.1.102). Catalysed by perosamine synthetase: DMR_40520.

dTDP-L-Rha biosynthesis, Glc-1P => dTDP-L-Rha (module M00793, complete in this genome)
1) D-Glucose 1-phosphate => dTDP-glucose. dTTP + D-Glucose 1-phosphate <=> Diphosphate + dTDP-glucose (R02328, EC 2.7.7.24). Catalysed by glucose-1-phosphate thymidylyltransferase: rmlA (DMR_39140).
2) dTDP-glucose => dTDP-4-oxo-6-deoxy-D-glucose. dTDP-glucose <=> dTDP-4-oxo-6-deoxy-D-glucose + H2O (R06513, EC 4.2.1.46). Catalysed by dTDP-glucose 4,6-dehydratase: rmlB (DMR_28600).
3) dTDP-4-oxo-6-deoxy-D-glucose <=> dTDP-4-dehydro-beta-L-rhamnose (R06514, EC 5.1.3.13). Catalysed by dTDP-4-dehydrorhamnose 3,5-epimerase: rmlC (DMR_17990).
4) dTDP-4-dehydro-beta-L-rhamnose => dTDP-L-rhamnose. dTDP-L-rhamnose + NADP+ <=> dTDP-4-dehydro-beta-L-rhamnose + NADPH + H+ (R02777, EC 1.1.1.133). Catalysed by dTDP-4-dehydrorhamnose reductase: rmlD (DMR_28610).

GDP-DDmanHep biosynthesis, sedoheptulose-7P => GDP-DDmanHep (module M01028, complete in this genome)
1) Sedoheptulose 7-phosphate <=> D-glycero-alpha-D-manno-Heptose 7-phosphate (R09769, EC 5.3.1.28). Catalysed by D-sedoheptulose 7-phosphate isomerase: gmhA, DMR_p1_00410.
2) D-glycero-alpha-D-manno-Heptose 7-phosphate => D-glycero-alpha-D-manno-Heptose 1,7-bisphosphate. D-glycero-alpha-D-manno-Heptose 7-phosphate + ATP <=> D-glycero-alpha-D-manno-Heptose 1,7-bisphosphate + ADP (R09770, EC 2.7.1.168). Catalysed by D-glycero-alpha-D-manno-heptose-7-phosphate kinase: DMR_p1_00290.
3) D-glycero-alpha-D-manno-Heptose 1,7-bisphosphate => D-glycero-alpha-D-manno-Heptose 1-phosphate. D-glycero-alpha-D-manno-Heptose 1,7-bisphosphate + H2O <=> D-glycero-alpha-D-manno-Heptose 1-phosphate + Orthophosphate (R09771, EC 3.1.3.83). Catalysed by D-glycero-D-manno-heptose 1,7-bisphosphate phosphatase: gmhB.
4) D-glycero-alpha-D-manno-Heptose 1-phosphate => GDP-D-glycero-alpha-D-manno-heptose. D-glycero-alpha-D-manno-Heptose 1-phosphate + GTP <=> GDP-D-glycero-alpha-D-manno-heptose + Diphosphate (R09772, EC 2.7.7.71). Catalysed by D-glycero-alpha-D-manno-heptose 1-phosphate guanylyltransferase: DMR_p1_00350.

UDP-Glc biosynthesis, Glc => UDP-Glc (module M00549, complete in this genome)
1) alpha-D-Glucose => alpha-D-Glucose 6-phosphate. ATP + alpha-D-Glucose <=> ADP + alpha-D-Glucose 6-phosphate (R01786, EC 2.7.1.2). Catalysed by glucokinase: DMR_11000.
2) alpha-D-Glucose 6-phosphate => D-Glucose 1-phosphate. D-Glucose 1-phosphate <=> alpha-D-Glucose 6-phosphate (R00959, EC 5.4.2.2). Catalysed by phosphoglucomutase: pgm (DMR_25390); phosphomannomutase / phosphoglucomutase: DMR_27100.
3) D-Glucose 1-phosphate => UDP-glucose. UTP + D-Glucose 1-phosphate <=> Diphosphate + UDP-glucose (R00289, EC 2.7.7.9). Catalysed by UTP--glucose-1-phosphate uridylyltransferase: gtaB (DMR_25690).

UDP-Xyl/L-Ara biosynthesis, UDP-Glc => UDP-Xyl => UDP-L-Ala (module M00997, complete in this genome)
1) UDP-glucose => UDP-glucuronate. UDP-glucose + H2O + 2 NAD+ <=> UDP-glucuronate + 2 NADH + 2 H+ (R00286, EC 1.1.1.22). Catalysed by UDPglucose 6-dehydrogenase: rkpK (DMR_27530).
2) UDP-glucuronate => UDP-D-xylose. UDP-glucuronate <=> UDP-D-xylose + CO2 (R01384, EC 4.1.1.35). Catalysed by UDP-glucuronate decarboxylase: DMR_38190.
3) UDP-D-xylose <=> UDP-L-arabinose. UDP-L-arabinose <=> UDP-D-xylose (R01473, EC 5.1.3.5). Catalysed by UDP-arabinose 4-epimerase: galE (DMR_13040).

dTDP-L-olivose biosynthesis (module M00801, partly present)
1) dTDP-4-oxo-6-deoxy-D-glucose => dTDP-3,4-dioxo-2,6-dideoxy-D-glucose. dTDP-4-oxo-6-deoxy-D-glucose <=> dTDP-3,4-dioxo-2,6-dideoxy-D-glucose + H2O (R05518, EC 4.2.1.159). Catalysed by dTDP-4-dehydro-6-deoxy-alpha-D-glucopyranose 2,3-dehydratase: DMR_07580.
2) dTDP-3,4-dioxo-2,6-dideoxy-D-glucose => dTDP-4-oxo-2,6-dideoxy-D-glucose. dTDP-3,4-dioxo-2,6-dideoxy-D-glucose + NADPH + H+ <=> dTDP-4-oxo-2,6-dideoxy-D-glucose + NADP+ (R05526, EC 1.1.1.384). Catalysed by dTDP-3,4-didehydro-2,6-dideoxy-alpha-D-glucose 3-reductase: DMR_07590.
3) dTDP-4-oxo-2,6-dideoxy-D-glucose => dTDP-4-oxo-2,6-dideoxy-L-mannose. Reaction R08597. No gene is listed for this step.
4) dTDP-4-oxo-2,6-dideoxy-L-mannose => dTDP-L-olivose. Reaction R06434. No gene is listed for this step.

UDP-GalNAcA biosynthesis, UDP-GlcNAc => UDP-GalNAcA (module M01036, partly present)
1) UDP-N-acetyl-alpha-D-glucosamine => UDP-N-acetyl-2-amino-2-deoxy-D-glucuronate. UDP-N-acetyl-alpha-D-glucosamine + 2 NAD+ + H2O <=> UDP-N-acetyl-2-amino-2-deoxy-D-glucuronate + 2 NADH + 2 H+ (R00421, EC 1.1.1.136). Catalysed by UDP-N-acetyl-D-glucosamine/UDP-N-acetyl-D-galactosamine dehydrogenase: DMR_35790.
2) UDP-N-acetyl-2-amino-2-deoxy-D-glucuronate <=> UDP-N-acetyl-D-galactosaminuronic acid. Reaction R08706. No gene is listed for this step.
3) From the substrate of step 1: UDP-N-acetyl-alpha-D-glucosamine <=> UDP-N-acetyl-D-galactosamine. Reaction R00418. No gene is listed for this step.
4) UDP-N-acetyl-D-galactosamine => UDP-N-acetyl-D-galactosaminuronic acid. UDP-N-acetyl-D-galactosamine + 2 NAD+ + H2O <=> UDP-N-acetyl-D-galactosaminuronic acid + 2 NADH + 2 H+ (R06894, EC 1.1.1.-). Catalysed by UDP-N-acetyl-D-glucosamine/UDP-N-acetyl-D-galactosamine dehydrogenase: DMR_35790.

Further reactions
- UDP-N-acetyl-alpha-D-glucosamine => UDP-2-acetamido-2,6-dideoxy-beta-L-arabino-hexos-4-ulose. UDP-N-acetyl-alpha-D-glucosamine <=> UDP-2-acetamido-2,6-dideoxy-beta-L-arabino-hexos-4-ulose + H2O (R09697, EC 4.2.1.115). Catalysed by UDP-N-acetylglucosamine 4,6-dehydratase: DMR_40270.
- N-Acetyl-D-mannosamine 6-phosphate => N-Acetylneuraminate 9-phosphate. N-Acetylneuraminate 9-phosphate + Orthophosphate <=> N-Acetyl-D-mannosamine 6-phosphate + Phosphoenolpyruvate + H2O (R04435, EC 2.5.1.56, 2.5.1.57). Catalysed by sialic acid synthase: DMR_13530.
- Pseudaminic acid => CMP-pseudaminic acid. Pseudaminic acid + CTP <=> CMP-pseudaminic acid + Diphosphate (R09843, EC 2.7.7.81). Catalysed by pseudaminic acid cytidylyltransferase: DMR_24560.
- dTDP-3,4-dioxo-2,6-dideoxy-D-glucose => dTDP-3-amino-2,3,6-trideoxy-4-keto-D-glucose. dTDP-3,4-dioxo-2,6-dideoxy-D-glucose + L-Glutamate <=> dTDP-3-amino-2,3,6-trideoxy-4-keto-D-glucose + 2-Oxoglutarate (R06631, EC 2.6.1.-). Catalysed by dTDP-3-amino-2,3,6-trideoxy-4-keto-D-glucose/dTDP-3-amino-3,4,6-trideoxy-alpha-D-glucose/dTDP-2,6-dideoxy-D-kanosamine transaminase: DMR_07600.
- CDP-4-dehydro-6-deoxy-D-glucose => CDP-4-dehydro-3,6-dideoxy-D-glucose. CDP-4-dehydro-3,6-dideoxy-D-glucose + NAD+ + H2O <=> CDP-4-dehydro-6-deoxy-D-glucose + NADH + H+ (R03391, EC 1.17.1.1). Catalysed by CDP-4-dehydro-6-deoxyglucose reductase, E1: DMR_p1_00330.
- CDP-4-dehydro-6-deoxy-D-glucose => CDP-4-dehydro-3,6-dideoxy-D-glucose. CDP-4-dehydro-3,6-dideoxy-D-glucose + NADP+ + H2O <=> CDP-4-dehydro-6-deoxy-D-glucose + NADPH + H+ (R03392, EC 1.17.1.1). Catalysed by CDP-4-dehydro-6-deoxyglucose reductase, E1: DMR_p1_00330.
- CDP-3,6-dideoxy-D-glucose <=> CDP-3,6-dideoxy-D-mannose (R04266, EC 5.1.3.10). Catalysed by CDP-paratose 2-epimerase: DMR_38130, DMR_38140.
- 3-Deoxy-D-manno-octulosonate 8-phosphate => 3-Deoxy-D-manno-octulosonate. 3-Deoxy-D-manno-octulosonate 8-phosphate + H2O <=> 3-Deoxy-D-manno-octulosonate + Orthophosphate (R03350, EC 3.1.3.45). Catalysed by 3-deoxy-D-manno-octulosonate 8-phosphate phosphatase (KDO 8-P phosphatase): kdsC (DMR_25880).
- dTDP-3-oxo-4,6-dideoxy-D-glucose => dTDP-3-amino-3,4,6-trideoxy-D-glucose. dTDP-3-oxo-4,6-dideoxy-D-glucose + L-Glutamate <=> dTDP-3-amino-3,4,6-trideoxy-D-glucose + 2-Oxoglutarate (R06426, EC 2.6.1.106). Catalysed by dTDP-3-amino-2,3,6-trideoxy-4-keto-D-glucose/dTDP-3-amino-3,4,6-trideoxy-alpha-D-glucose/dTDP-2,6-dideoxy-D-kanosamine transaminase: DMR_07600.
- dTDP-3-oxo-2,6-dideoxy-D-glucose <=> dTDP-2,6-dideoxy-D-kanosamine (R08928). Catalysed by dTDP-3-amino-2,3,6-trideoxy-4-keto-D-glucose/dTDP-3-amino-3,4,6-trideoxy-alpha-D-glucose/dTDP-2,6-dideoxy-D-kanosamine transaminase: DMR_07600.
- D-Mannose 6-phosphate => 3-Deoxy-D-glycero-D-galacto-non-2-ulopyranosonate 9-phosphate. Phosphoenolpyruvate + D-Mannose 6-phosphate + H2O <=> 3-Deoxy-D-glycero-D-galacto-non-2-ulopyranosonate 9-phosphate + Orthophosphate (R11439, EC 2.5.1.132). Catalysed by sialic acid synthase: DMR_13530.
- GDP-4-dehydro-6-deoxy-D-mannose => GDP-L-fucose. GDP-L-fucose + NADP+ <=> GDP-4-dehydro-6-deoxy-D-mannose + NADPH + H+ (R05692, EC 1.1.1.271). Catalysed by GDP-L-fucose synthase: fcl (DMR_38920), fcl (DMR_p1_00320).
- UDP-glucuronate <=> UDP-D-galacturonate (R01385, EC 5.1.3.6). Catalysed by UDP-glucuronate 4-epimerase: DMR_00110.
- UDP-alpha-D-galactose <=> UDP-alpha-D-galactofuranose (R00505, EC 5.4.99.9). Catalysed by UDP-galactopyranose mutase: DMR_11600.
- alpha-D-Glucose 6-phosphate <=> D-Fructose 6-phosphate (R13199, EC 5.3.1.9). Catalysed by glucose-6-phosphate isomerase: pgi (DMR_22840).
- D-Fructose => D-Fructose 6-phosphate. ATP + D-Fructose <=> ADP + D-Fructose 6-phosphate (R00760, EC 2.7.1.4). Catalysed by fructokinase: scrK (DMR_43020).

Modules complete in this genome
- ADP-LDmanHep biosynthesis, sedoheptulose-7P => ADP-LDmanHep (M00064)
- UDP-Glc biosynthesis, Glc => UDP-Glc (M00549)
- dTDP-L-Rha biosynthesis, Glc-1P => dTDP-L-Rha (M00793)
- UDP-GlcNAc biosynthesis, prokaryotes, Fru-6P => UDP-GlcNAc (M00909)
- UDP-MurNAc biosynthesis, Fru-6P => UDP-MurNAc (M00995)
- GDP-L-Fuc biosynthesis, GDP-Man => GDP-L-Fuc (M01016)
- GDP-DDmanHep biosynthesis, sedoheptulose-7P => GDP-DDmanHep (M01028)
- UDP-Xyl/L-Ara biosynthesis, UDP-Glc => UDP-Xyl => UDP-L-Ala (M00997)
- UDP-GlcA/GalA biosynthesis, UDP-Glc => UDP-GlcA => UDP-GalA (M00999)
- GDP-D-Rha4N biosynthesis, Fru-6P => GDP-D-Rha4N (M01006)
- GDP-Man biosynthesis, Fru-6P => GDP-Man (M01000)
